Methionine Metabolism in an organism or community that the file does not name
Subsystem of S_typhimurium_LT2 (behzadk/ParaGEM), a genome-scale metabolic model of an organism or community that the file does not name. It holds 18 reactions and 16 genes.
The model file names no subsystems; reactions are grouped by the subsystem or pathway that their identifiers have in BiGG, VMH, KEGG or MetaCyc, so a group may be only a fragment of its pathway.

- Acetyl-CoA + L-Homoserine ⇌ Coenzyme A + O Acetyl L homoserine in the cytosol. Homoserine O trans acetylase (EC 2.3.1.31), encoded by AAL22485_1.
- Hydrogen sulfide + O Acetyl L homoserine → Acetate + H+ + L-Homocysteine in the cytosol. O acetylhomoserine  thiol  lyase (EC 2.5.1.49), encoded by AAL22485_1.
- L-Homocysteine + S-Methyl-L-methionine → H+ + 2 L-Methionine in the cytosol. Homocysteine Methyltransferase (EC 2.1.1.10), no gene assigned.
- ATP + H2O + L-Methionine → S-Adenosyl-L-methionine + Phosphate + Diphosphate in the cytosol. Methionine adenosyltransferase (EC 2.5.1.6), encoded by AAL21965_1.
- S-Adenosyl-L-methionine + Cytosine ⇌ S-Adenosyl-L-homocysteine + H+ + 5-Methylcytosine in the cytosol. Cytosine 5 methyltransferase (EC 2.1.1.37), no gene assigned.
- S-Adenosyl-L-homocysteine + H2O → Adenine + S-Ribosyl-L-homocysteine in the cytosol. S-adenosylhomocysteine nucleosidase (EC 3.2.2.9), encoded by AAL19171_1 or AAL19172_1.
- S-Ribosyl-L-homocysteine → 4,5-dihydroxy-2,3-pentanedione + L-Homocysteine in the cytosol. S-ribosylhomocysteine cleavage enzyme (EC 4.4.1.21), encoded by AAL21702_1.
- 4,5-dihydroxy-2,3-pentanedione → H2O + 4-hydroxy-5-methyl-3(2H)-furanone in the cytosol. 4,5-dihydroxy-2,3-pentanedione cyclization (spontaneous), spontaneous (no gene).
- 5-Methyltetrahydrofolate + L-Homocysteine → H+ + L-Methionine + 5,6,7,8-Tetrahydrofolate in the cytosol. Methionine synthase (EC 2.1.1.13), encoded by AAL22809_1 or AAL23012_1.
- H2O + L-Methionine → 2-Oxobutanoate + Ammonium + Methanethiol in the cytosol. Methionine g lyase (EC 4.4.1.11), encoded by AAL22485_1.
- 5-Methyltetrahydrofolate + L-Homocysteine → L-Methionine + 5,6,7,8-Tetrahydrofolate in the cytosol. METS (EC 2.1.1.13), encoded by AAL22809_1 or AAL23012_1.
- L-Homoserine + Succinyl-CoA → Coenzyme A + O-Succinyl-L-homoserine in the cytosol. Homoserine O-succinyltransferase (EC 2.3.1.46), encoded by AAL23006_1.
- L-Cysteine + O-Succinyl-L-homoserine → L-Cystathionine + H+ + Succinate in the cytosol. O-succinylhomoserine lyase (L-cysteine) (EC 2.5.1.48), encoded by AAL22485_1 or AAL22940_1.
- L-Cystathionine + H2O → 2-Oxobutanoate + L-Cysteine + Ammonium in the cytosol. Cystathionine g lyase (EC 4.4.1.1), encoded by AAL22485_1.
- L-Cystathionine + H2O → L-Homocysteine + Ammonium + Pyruvate in the cytosol. Cystathionine b-lyase (EC 4.4.1.8), encoded by AAL20475_1 or AAL22035_1.
- Hydrogen sulfide + O-Succinyl-L-homoserine → H+ + L-Homocysteine + Succinate in the cytosol. O-succinylhomoserine lyase (H2S) (EC 2.5.1.48), encoded by AAL22485_1.
- L-Methionine Sulfoxide + Reduced thioredoxin → H2O + L-Methionine + Oxidized thioredoxin in the cytosol. L-methionine-S-oxide reductase (EC 1.8.4.14), encoded by (AAL21543_1 and AAL22504_1) or (AAL21543_1 and AAL23228_1) or (AAL22504_1 and AAL22765_1) or (AAL22765_1 and AAL23228_1).
- L-methionine-R-sulfoxide + Reduced thioredoxin → H2O + L-Methionine + Oxidized thioredoxin in the cytosol. L-methionine-R-sulfoxide reductase (EC 1.8.4.14), encoded by (AAL20216_1 and AAL21543_1) or (AAL20216_1 and AAL22765_1).